AGORA2 Helicobacter pylori Aklavik86: Urea cycle
Organism: Helicobacter pylori Aklavik86
5 reactions and 7 genes.
Reactions are grouped by the subsystem they have in other AGORA2 strains.

- L-arginine + H2O => Ornithine + Urea in the cytoplasm. Arginase (EC 3.5.3.1), encoded by WP_015086579.1 or HPAKL86_RS00460.
- L-arginine + Glycine <=> guanidinoacetic acid + Ornithine in the cytoplasm. Glycine Amidinotransferase, Cytosolic (EC 2.1.4.1), encoded by WP_015086585.1 or HPAKL86_RS00490.
- H+ + Ornithine => CO2 + Putrescine in the cytoplasm. Ornithine Decarboxylase (EC 4.1.1.17), encoded by HPAKL86_RS02750 or WP_015086937.1.
- S-Adenosylmethioninamine + Putrescine => 5-Methylthioadenosine + H+ + Spermidine in the cytoplasm. Spermidine Synthase (EC 2.5.1.16), encoded by HPAKL86_RS02955.
- L-Glutamate 5-semialdehyde => 1-Pyrroline-5-carboxylate + H2O + H+ in the cytoplasm. L-Glutamate 5-Semialdehyde Dehydratase (Spontaneous), no gene assigned.